Biosynthesis of ansamycins in Escherichia coli (strain B / REL606)
Subsystem of Path2Models BMID000000140505, a genome-scale metabolic model of Escherichia coli (strain B / REL606). It holds 1 reaction and 2 genes.
The model assigns no subsystems; reactions are grouped by the KEGG pathway of their KEGG reaction, so a group may be only a fragment of its pathway. Arrows are two-way because the pipeline did not curate directions.

1. sedoheptulose-7-phosphate:D-glyceraldehyde-3-phosphate glycolaldehydetransferase (MNXR60191_i), EC 2.2.1.-, 2.2.1.1
   sedoheptulose 7-phosphate(2-) + 1-deoxy-1-imino-D-erythrose 4-phosphate <=> 3-amino-3-deoxy-D-fructose 6-phosphate + D-ribose 5-phosphate  (intracellular)
   Genes: ECB_02356 or ECB_02765
   KEGG R06590

Genes: ECB_02356, ECB_02765